Phycisphaera-mikurensis (paromita98/RECONSTRUCTION-OF-GENOME-SCALE-METABOLIC-MODEL): S-adenosyl-L-methionine cycle II
Organism: Phycisphaera mikurensis
4 reactions and 2 genes.

1. 5-Methyltetrahydropteroyltri-L-glutamate:L-homocysteine S-methyltransferase, EC 2.1.1.14
   Homocysteine + 5-Methyltetrahydropteroyltri-L-glutamate → L-Methionine + Tetrahydropteroyltri-L-glutamate  (cytosol)

2. ATP:L-methionine S-adenosyltransferase, EC 2.5.1.6, 2.4.2.13
   H2O + ATP + L-Methionine → H+ + Phosphate + PPi + S-Adenosyl-L-methionine  (cytosol)
   Genes: NC_017080_1_2919184_2920431

3. 5-methyltetrahydropteroyltri-L-glutamate:L-selenohomocysteine Se-methyltransferase, EC 2.1.1.13
   5-Methyltetrahydropteroyltri-L-glutamate + Selenohomocysteine ⇌ Tetrahydropteroyltri-L-glutamate + Selenomethionine  (cytosol)
   Genes: NC_017080_1_1707839_1704177

4. ATP:L-selenomethione S-adenosyltransferase, EC 2.5.1.6, 2.4.2.13
   H2O + ATP + Selenomethionine → H+ + Phosphate + PPi + Se-Adenosylselenomethionine  (cytosol)
   Genes: NC_017080_1_2919184_2920431

Genes: NC_017080_1_2919184_2920431, NC_017080_1_1707839_1704177